AGORA2 Acinetobacter baumannii AB 2008 15 45: Drug metabolism
Organism: Acinetobacter baumannii AB 2008 15 45
6 reactions and 2 genes.

1. Chloramphenicol Microbiota nitroreduction
   Chloramphenicol + H+ + NADPH ⇌ H2O + NADP+ + Nitrosochloramphenicol  (cytosol)
   Genes: 1221256.3.2394.peg or 1221256.3.3580.peg

2. Cytochrome Cbb3 oxidase (Ubiquinol), periplasmatic
   4 H+ [cytosol] + 0.5 O2 [cytosol] + Ubiquinol-8 [cytosol] → H2O [cytosol] + 4 H+ [periplasm] + Ubiquinone-8 [cytosol]

3. Clonazepam Microbiota nitroreduction
   Clonazepam + 3 H+ + 3 NADPH ⇌ 7-Aminoclonazepam + 2 H2O + 3 NADP+  (cytosol)
   Genes: 1221256.3.2394.peg or 1221256.3.3580.peg

4. H+/K+ Gastric/Non-Gastric P-ATPase And ABC ATPase, periplasmatic, EC 3.6.3.10, 3.6.3.12
   ATP [cytosol] + H2O [cytosol] + potassium [periplasm] → ADP [cytosol] + H+ [periplasm] + potassium [cytosol] + phosphate [cytosol]

5. Nitrazepam Microbiota nitroreduction
   3 H+ + 3 NADPH + Nitrazepam, Benzalin, Neozepam ⇌ 7-Amino Nitrozepam + 2 H2O + 3 NADP+  (cytosol)
   Genes: 1221256.3.2394.peg or 1221256.3.3580.peg

6. NAD(P) transhydrogenase, periplasmatic, EC 1.6.1.1
   2 H+ [periplasm] + NADH [cytosol] + NADP+ [cytosol] → 2 H+ [cytosol] + NAD+ [cytosol] + NADPH [cytosol]